# 2-Oxocarboxylic acid metabolism - Paenibacillus protaetiae
KEGG pathway pprt01210
Organism: Paenibacillus protaetiae (Prokaryotes > Bacteria > Bacilli > Paenibacillus)
Projected from a reference pathway through KEGG orthologs, so not all of it need apply to this organism.
Class: Pathway map

## Valine/isoleucine biosynthesis, pyruvate => valine / 2-oxobutanoate => isoleucine (module M00019, complete in this genome)
(1) Pyruvate => (S)-2-Acetolactate. (S)-2-Acetolactate + CO2 <=> 2 Pyruvate (R00226, EC 2.2.1.6). Catalysed by acetolactate synthase I/II/III large subunit: ilvB (ET464_10040); acetolactate synthase I/III small subunit: ilvN (ET464_10035).
(2) (S)-2-Acetolactate <=> 3-Hydroxy-3-methyl-2-oxobutanoic acid (R05071, EC 1.1.1.86). Catalysed by ketol-acid reductoisomerase: ilvC (ET464_10030).
(3) 3-Hydroxy-3-methyl-2-oxobutanoic acid => (R)-2,3-Dihydroxy-3-methylbutanoate. (R)-2,3-Dihydroxy-3-methylbutanoate + NADP+ <=> 3-Hydroxy-3-methyl-2-oxobutanoic acid + NADPH + H+ (R04440, EC 1.1.1.86). Catalysed by ketol-acid reductoisomerase: ilvC.
  Alternative to steps 2-3: (S)-2-Acetolactate => (R)-2,3-Dihydroxy-3-methylbutanoate. (R)-2,3-Dihydroxy-3-methylbutanoate + NADP+ <=> (S)-2-Acetolactate + NADPH + H+ (R04439, EC 1.1.1.86). Catalysed by ketol-acid reductoisomerase: ilvC.
(4) (R)-2,3-Dihydroxy-3-methylbutanoate => 3-Methyl-2-oxobutanoic acid. (R)-2,3-Dihydroxy-3-methylbutanoate <=> 3-Methyl-2-oxobutanoic acid + H2O (R04441, EC 4.2.1.9). Catalysed by dihydroxy-acid dehydratase: ilvD (ET464_01255).
(5) 3-Methyl-2-oxobutanoic acid <=> L-Valine. L-Valine + 2-Oxoglutarate <=> 3-Methyl-2-oxobutanoic acid + L-Glutamate (R01214, EC 2.6.1.42). Catalysed by branched-chain amino acid aminotransferase: ET464_15800.
(6) New starting compound: 2-Oxobutanoate => (S)-2-Aceto-2-hydroxybutanoate. Pyruvate + 2-Oxobutanoate <=> (S)-2-Aceto-2-hydroxybutanoate + CO2 (R08648, EC 2.2.1.6). Catalysed by acetolactate synthase I/II/III large subunit: ilvB; acetolactate synthase I/III small subunit: ilvN.
(7) (S)-2-Aceto-2-hydroxybutanoate <=> (R)-3-Hydroxy-3-methyl-2-oxopentanoate (R05069, EC 1.1.1.86). Catalysed by ketol-acid reductoisomerase: ilvC.
(8) (R)-3-Hydroxy-3-methyl-2-oxopentanoate => (R)-2,3-Dihydroxy-3-methylpentanoate. (R)-2,3-Dihydroxy-3-methylpentanoate + NADP+ <=> (R)-3-Hydroxy-3-methyl-2-oxopentanoate + NADPH + H+ (R05068, EC 1.1.1.86). Catalysed by ketol-acid reductoisomerase: ilvC.
(9) (R)-2,3-Dihydroxy-3-methylpentanoate => (S)-3-Methyl-2-oxopentanoic acid. (R)-2,3-Dihydroxy-3-methylpentanoate <=> (S)-3-Methyl-2-oxopentanoic acid + H2O (R05070, EC 4.2.1.9). Catalysed by dihydroxy-acid dehydratase: ilvD.
(10) (S)-3-Methyl-2-oxopentanoic acid <=> L-Isoleucine. L-Isoleucine + 2-Oxoglutarate <=> (S)-3-Methyl-2-oxopentanoic acid + L-Glutamate (R02199, EC 2.6.1.42). Catalysed by branched-chain amino acid aminotransferase: ET464_15800.

## Citrate cycle, first carbon oxidation, oxaloacetate => 2-oxoglutarate (module M00010, complete in this genome)
(1) Oxaloacetate + Acetyl-CoA => Citrate. Citrate + CoA <=> Acetyl-CoA + H2O + Oxaloacetate (R00351, EC 2.3.3.5). Catalysed by 2-methylcitrate synthase: citZ (ET464_00655).
(2) Citrate => Isocitrate. Citrate <=> cis-Aconitate + H2O (R01325, EC 4.2.1.3). Catalysed by aconitate hydratase A / 2-methylisocitrate dehydratase: acnA (ET464_17825). Then: Isocitrate <=> cis-Aconitate + H2O (R01900, EC 4.2.1.3). Catalysed by aconitate hydratase A / 2-methylisocitrate dehydratase: acnA. Alternatively: Citrate <=> Isocitrate (R01324, EC 4.2.1.3). Catalysed by aconitate hydratase A / 2-methylisocitrate dehydratase: acnA.
(3) Isocitrate => 2-Oxoglutarate. Isocitrate + NADP+ <=> Oxalosuccinate + NADPH + H+ (R01899, EC 1.1.1.42). Catalysed by isocitrate dehydrogenase: ET464_00660. Then: Oxalosuccinate <=> 2-Oxoglutarate + CO2 (R00268, EC 1.1.1.42). Catalysed by isocitrate dehydrogenase: ET464_00660. Alternatively: Isocitrate + NADP+ <=> 2-Oxoglutarate + CO2 + NADPH + H+ (R00267, EC 1.1.1.42). Catalysed by isocitrate dehydrogenase: ET464_00660.

## Ornithine biosynthesis, glutamate => ornithine (module M00028, complete in this genome)
(1) L-Glutamate => N-Acetyl-L-glutamate. Acetyl-CoA + L-Glutamate <=> CoA + N-Acetyl-L-glutamate (R00259, EC 2.3.1.1). Catalysed by amino-acid N-acetyltransferase: ET464_07880; glutamate N-acetyltransferase / amino-acid N-acetyltransferase: argJ (ET464_16765); N-acetylglutamate synthase: ET464_11685; N-acetylglutamate synthase: ET464_04920.
(2) N-Acetyl-L-glutamate => N-Acetyl-L-glutamate 5-phosphate. ATP + N-Acetyl-L-glutamate <=> ADP + N-Acetyl-L-glutamate 5-phosphate (R02649, EC 2.7.2.8). Catalysed by acetylglutamate kinase: argB (ET464_16770).
(3) N-Acetyl-L-glutamate 5-phosphate => N-Acetyl-L-glutamate 5-semialdehyde. N-Acetyl-L-glutamate 5-semialdehyde + Orthophosphate + NADP+ <=> N-Acetyl-L-glutamate 5-phosphate + NADPH + H+ (R03443, EC 1.2.1.38). Catalysed by N-acetyl-gamma-glutamyl-phosphate reductase: ET464_16760.
(4) N-Acetyl-L-glutamate 5-semialdehyde => N-Acetylornithine. N-Acetylornithine + 2-Oxoglutarate <=> N-Acetyl-L-glutamate 5-semialdehyde + L-Glutamate (R02283, EC 2.6.1.11). Catalysed by acetylornithine/N-succinyldiaminopimelate aminotransferase: ET464_09920, ET464_16775.
(5) N-Acetylornithine => L-Ornithine. N-Acetylornithine + L-Glutamate <=> L-Ornithine + N-Acetyl-L-glutamate (R02282, EC 2.3.1.35). Catalysed by glutamate N-acetyltransferase / amino-acid N-acetyltransferase: argJ.

## Leucine biosynthesis, 2-oxoisovalerate => 2-oxoisocaproate (module M00432, complete in this genome)
(1) 3-Methyl-2-oxobutanoic acid + Acetyl-CoA => alpha-Isopropylmalate. alpha-Isopropylmalate + CoA <=> Acetyl-CoA + 3-Methyl-2-oxobutanoic acid + H2O (R01213, EC 2.3.3.13). Catalysed by 2-isopropylmalate synthase: ET464_08210, ET464_08795, leuA (ET464_13580).
(2) alpha-Isopropylmalate => (2R,3S)-3-Isopropylmalate. alpha-Isopropylmalate <=> 2-Isopropylmaleate + H2O (R03968, EC 4.2.1.33). Catalysed by 3-isopropylmalate/(R)-2-methylmalate dehydratase large subunit: leuC (ET464_06600); 3-isopropylmalate/(R)-2-methylmalate dehydratase small subunit: leuD (ET464_06595). Then: (2R,3S)-3-Isopropylmalate <=> 2-Isopropylmaleate + H2O (R04001, EC 4.2.1.33). Catalysed by 3-isopropylmalate/(R)-2-methylmalate dehydratase large subunit: leuC; 3-isopropylmalate/(R)-2-methylmalate dehydratase small subunit: leuD.
(3) (2R,3S)-3-Isopropylmalate => 4-Methyl-2-oxopentanoate. (2R,3S)-3-Isopropylmalate + NAD+ <=> (2S)-2-Isopropyl-3-oxosuccinate + NADH + H+ (R04426, EC 1.1.1.85). Catalysed by 3-isopropylmalate dehydrogenase: leuB (ET464_10025). Then: 4-Methyl-2-oxopentanoate + CO2 <=> (2S)-2-Isopropyl-3-oxosuccinate (R01652). Non-enzymatic.

## Isoleucine biosynthesis, pyruvate => 2-oxobutanoate (module M00535, partly present)
(1) Pyruvate => (R)-2-Methylmalate. Reaction R07399. No gene is listed for this step.
(2) (R)-2-Methylmalate => 2-Methylmaleate. (R)-2-Methylmalate <=> 2-Methylmaleate + H2O (R03896, EC 4.2.1.35). Catalysed by 3-isopropylmalate/(R)-2-methylmalate dehydratase large subunit: leuC; 3-isopropylmalate/(R)-2-methylmalate dehydratase small subunit: leuD.
(3) 2-Methylmaleate => D-erythro-3-Methylmalate. 2-Methylmaleate + H2O <=> D-erythro-3-Methylmalate (R03898, EC 4.2.1.35). Catalysed by 3-isopropylmalate/(R)-2-methylmalate dehydratase large subunit: leuC; 3-isopropylmalate/(R)-2-methylmalate dehydratase small subunit: leuD.
(4) D-erythro-3-Methylmalate => 2-Oxobutanoate. 2-Oxobutanoate + CO2 + NADH + H+ <=> D-erythro-3-Methylmalate + NAD+ (R00994, EC 1.1.1.85). Catalysed by 3-isopropylmalate dehydrogenase: leuB.

## Further reactions
  L-Aspartate => 4-Phospho-L-aspartate. ATP + L-Aspartate <=> ADP + 4-Phospho-L-aspartate (R00480, EC 2.7.2.4). Catalysed by aspartate kinase: dapG (ET464_03865), ET464_07425.
  4-Phospho-L-aspartate => L-Aspartate 4-semialdehyde. L-Aspartate 4-semialdehyde + Orthophosphate + NADP+ <=> 4-Phospho-L-aspartate + NADPH + H+ (R02291, EC 1.2.1.11). Catalysed by aspartate-semialdehyde dehydrogenase: asd (ET464_04575).
  2-Oxoglutarate => Succinyl-CoA. 2 Reduced ferredoxin + Succinyl-CoA + CO2 + 2 H+ <=> 2 Oxidized ferredoxin + 2-Oxoglutarate + CoA (R01197, EC 1.2.7.11, 1.2.7.3). Catalysed by 2-oxoglutarate/2-oxoacid ferredoxin oxidoreductase subunit alpha: ET464_03975; 2-oxoglutarate/2-oxoacid ferredoxin oxidoreductase subunit beta: ET464_03980.
  2-Oxoglutarate => Succinyl-CoA. 2-Oxoglutarate + CoA + NAD+ <=> Succinyl-CoA + CO2 + NADH + H+ (R08549, EC 1.2.1.105). Catalysed by 2-oxoglutarate dehydrogenase E1 component: ET464_09990; dihydrolipoyl dehydrogenase: lpdA (ET464_06075), lpdA (ET464_07280); 2-oxoglutarate dehydrogenase E2 component (dihydrolipoamide succinyltransferase): odhB (ET464_09985).
  2-Oxoadipate => Glutaryl-CoA. 2-Oxoadipate + CoA + NAD+ <=> Glutaryl-CoA + CO2 + NADH + H+ (R01933, EC 1.2.1.-). Catalysed by dihydrolipoyl dehydrogenase: lpdA; 2-oxoglutarate dehydrogenase E2 component (dihydrolipoamide succinyltransferase): odhB.
  Pyruvate => Acetyl-CoA. Pyruvate + CoA + NAD+ <=> Acetyl-CoA + CO2 + NADH + H+ (R00209, EC 1.2.1.104). Catalysed by pyruvate dehydrogenase E1 component subunit alpha: pdhA (ET464_06090); pyruvate dehydrogenase E1 component subunit beta: ET464_06085; dihydrolipoyl dehydrogenase: lpdA; pyruvate dehydrogenase E2 component (dihydrolipoyllysine-residue acetyltransferase): ET464_06080.
  Pyruvate => Acetyl-CoA. 2 Reduced ferredoxin + Acetyl-CoA + CO2 + 2 H+ <=> 2 Oxidized ferredoxin + Pyruvate + CoA (R01196, EC 1.2.7.11). Catalysed by 2-oxoglutarate/2-oxoacid ferredoxin oxidoreductase subunit alpha: ET464_03975; 2-oxoglutarate/2-oxoacid ferredoxin oxidoreductase subunit beta: ET464_03980.
  3-Methyl-2-oxobutanoic acid => 2-Methylpropanoyl-CoA. 3-Methyl-2-oxobutanoic acid + CoA + NAD+ <=> 2-Methylpropanoyl-CoA + CO2 + NADH + H+ (R01210, EC 1.2.1.25). Catalysed by 2-oxoisovalerate dehydrogenase E1 component subunit alpha: ET464_07275; 2-oxoisovalerate dehydrogenase E1 component subunit beta: ET464_07270; dihydrolipoyl dehydrogenase: lpdA; 2-oxoisovalerate dehydrogenase E2 component (dihydrolipoyl transacylase): ET464_07265.
  2-Oxobutanoate <=> (S)-2-Aminobutanoate. (S)-2-Aminobutanoate + 2-Oxoglutarate <=> 2-Oxobutanoate + L-Glutamate (R10991, EC 2.6.1.42). Catalysed by branched-chain amino acid aminotransferase: ET464_15800.
  (S)-3-Methyl-2-oxopentanoic acid => (S)-2-Methylbutanoyl-CoA. (S)-3-Methyl-2-oxopentanoic acid + CoA + NAD+ <=> (S)-2-Methylbutanoyl-CoA + CO2 + NADH + H+ (R03171, EC 1.2.1.25). Catalysed by 2-oxoisovalerate dehydrogenase E1 component subunit alpha: ET464_07275; 2-oxoisovalerate dehydrogenase E1 component subunit beta: ET464_07270; dihydrolipoyl dehydrogenase: lpdA; 2-oxoisovalerate dehydrogenase E2 component (dihydrolipoyl transacylase): ET464_07265.
  alpha-Isopropylmalate => (2R,3S)-3-Isopropylmalate. (2R,3S)-3-Isopropylmalate <=> alpha-Isopropylmalate (R10170, EC 4.2.1.33). Catalysed by 3-isopropylmalate/(R)-2-methylmalate dehydratase large subunit: leuC; 3-isopropylmalate/(R)-2-methylmalate dehydratase small subunit: leuD.
  (2R,3S)-3-Isopropylmalate => 4-Methyl-2-oxopentanoate. (2R,3S)-3-Isopropylmalate + NAD+ <=> 4-Methyl-2-oxopentanoate + CO2 + NADH + H+ (R10052, EC 1.1.1.85). Catalysed by 3-isopropylmalate dehydrogenase: leuB.
  4-Methyl-2-oxopentanoate <=> L-Leucine. L-Leucine + 2-Oxoglutarate <=> 4-Methyl-2-oxopentanoate + L-Glutamate (R01090, EC 2.6.1.42). Catalysed by branched-chain amino acid aminotransferase: ET464_15800.
  4-Methyl-2-oxopentanoate => 3-Methylbutanoyl-CoA. 4-Methyl-2-oxopentanoate + CoA + NAD+ <=> 3-Methylbutanoyl-CoA + CO2 + NADH + H+ (R01651, EC 1.2.1.25). Catalysed by 2-oxoisovalerate dehydrogenase E1 component subunit alpha: ET464_07275; 2-oxoisovalerate dehydrogenase E1 component subunit beta: ET464_07270; dihydrolipoyl dehydrogenase: lpdA; 2-oxoisovalerate dehydrogenase E2 component (dihydrolipoyl transacylase): ET464_07265.
  2-(2'-Methylthio)ethylmalic acid <=> 3-(2'-Methylthio)ethylmalic acid (R08620, EC 4.2.1.170). Catalysed by 3-isopropylmalate/(R)-2-methylmalate dehydratase large subunit: leuC.
  Links 2-Oxo-5-methylthiopentanoic acid and Homomethionine. 2-Oxo-5-methylthiopentanoic acid + L-Amino acid <=> Homomethionine + 2-Oxo acid (R08622, EC 2.6.1.-). Catalysed by branched-chain amino acid aminotransferase: ET464_15800.
  2-(3'-Methylthio)propylmalic acid <=> 3-(3'-Methylthio)propylmalic acid (R08624, EC 4.2.1.170). Catalysed by 3-isopropylmalate/(R)-2-methylmalate dehydratase large subunit: leuC.
  Links 2-Oxo-6-methylthiohexanoic acid and Dihomomethionine. 2-Oxo-6-methylthiohexanoic acid + L-Amino acid <=> Dihomomethionine + 2-Oxo acid (R08626, EC 2.6.1.-). Catalysed by branched-chain amino acid aminotransferase: ET464_15800.
  2-(4'-Methylthio)butylmalic acid <=> 3-(4'-Methylthio)butylmalic acid (R08628, EC 4.2.1.170). Catalysed by 3-isopropylmalate/(R)-2-methylmalate dehydratase large subunit: leuC.
  2-(5'-Methylthio)pentylmalic acid <=> 3-(5'-Methylthio)pentylmalic acid (R08634, EC 4.2.1.170). Catalysed by 3-isopropylmalate/(R)-2-methylmalate dehydratase large subunit: leuC.
  2-(6'-Methylthio)hexylmalic acid <=> 3-(6'-Methylthio)hexylmalic acid (R08641, EC 4.2.1.170). Catalysed by 3-isopropylmalate/(R)-2-methylmalate dehydratase large subunit: leuC.
  2-(7'-Methylthio)heptylmalic acid <=> 3-(7'-Methylthio)heptylmalic acid (R08645, EC 4.2.1.170). Catalysed by 3-isopropylmalate/(R)-2-methylmalate dehydratase large subunit: leuC.

## Modules complete in this genome
  Valine/isoleucine biosynthesis, pyruvate => valine / 2-oxobutanoate => isoleucine (M00019)
  Ornithine biosynthesis, glutamate => ornithine (M00028)
  Citrate cycle, first carbon oxidation, oxaloacetate => 2-oxoglutarate (M00010)
  Citrate cycle, second carbon oxidation, 2-oxoglutarate => oxaloacetate (M00011)
  Leucine biosynthesis, 2-oxoisovalerate => 2-oxoisocaproate (M00432)
  Pyruvate oxidation, pyruvate => acetyl-CoA (M00307)
